One subsystem of Shewanella_woodyi_ATCC_51908_SEED_model (yw595/SEED), a genome-scale metabolic model of Shewanella woodyi ATCC 51908: 4 reactions and 6 genes.

1. dTTP:alpha-D-glucose-1-phosphate thymidylyltransferase, EC 2.7.7.33
   Glucose-1-phosphate + TTP <=> PPi + dTDPglucose  (cytosol)
   Genes: (peg.1009) or (peg.1662)

2. dTDPglucose 4,6-hydro-lyase, EC 4.2.1.46
   dTDPglucose => H2O + dTDP-4-oxo-6-deoxy-D-glucose  (cytosol)
   Genes: peg.1664

3. dTDP-4-dehydro-6-deoxy-D-glucose 3,5-epimerase, EC 5.1.3.13
   dTDP-4-oxo-6-deoxy-D-glucose <=> dTDP-4-oxo-L-rhamnose  (cytosol)
   Genes: peg.1663

4. dTDP-6-deoxy-L-mannose:NADP+ 4-oxidoreductase, EC 1.1.1.133
   NADP + dTDP-rhamnose <=> NADPH + H+ + dTDP-4-oxo-L-rhamnose  (cytosol)
   Genes: (peg.1665) or (peg.582)

Subsystem: dTDP-rhamnose synthesis